One subsystem of blankName (saracardoso/Metabolic_Models), a genome-scale metabolic model of Homo sapiens: 21 reactions and 39 genes.

reaction | equation | compartment | EC | gene rule | PMID
MAR00001 | chylomicron -> chylomicron remnant + 77243 TAG-chylomicron pool | extracellular | 3.1.1.34, 3.1.1.23 | MGLL or ABHD12 or SDC1 or HSPG2 or ABHD6 or LPL or GPIHBP1 | 3942763, 1279089, 5057882, 8728311, 16200213 Closed in the default model.
MAR00002 | H2O + TAG-chylomicron pool -> 1,2-diacylglycerol-chylomicron pool + fatty acid-chylomicron pool | extracellular | 3.1.1.34 | LPL | - Closed in the default model.
MAR00003 | 1,2-diacylglycerol-chylomicron pool + H2O -> 1-acylglycerol-chylomicron pool + fatty acid-chylomicron pool | extracellular | 3.1.1.3 | PNPLA4 or LIPE or PNPLA3 or LIPG or AADAC or DAGLA or DAGLB or LIPC or CEL or PNLIP or PNPLA2 or LIPF or PNLIPRP1 or PNLIPRP3 or PNLIPRP2 | 11040182, 1379598, 11812220, 15224187 Closed in the default model.
MAR00005 | 1-acylglycerol-chylomicron pool + H2O -> glycerol + fatty acid-chylomicron pool | cytosol | 3.1.1.23 | MGLL or ABHD12 or ABHD6 | 2318975, 15272052, 8526865, 889853, 9341166 Closed in the default model.
MAR00449 | FAD + sn-glycerol-3-phosphate -> DHAP + FADH2 | mitochondria | 1.1.5.3 | GPD2 | 7821823, 8687421, 8163052
MAR00668 | 1,2-diacylglycerol-LD-PI pool + H2O -> 1-acylglycerol-LD-PI pool + H+ + fatty acid pool | cytosol | 3.1.1.3 | PNPLA4 or LIPE or PNPLA3 or LIPG or AADAC or DAGLA or DAGLB or LIPC or CEL or PNLIP or PNPLA2 or LIPF or PNLIPRP1 or PNLIPRP3 or PNLIPRP2 | 11812220, 15224187
MAR00683 | 1-acylglycerol-LD-PI pool + H2O -> glycerol + H+ + fatty acid pool | cytosol | 3.1.1.23 | MGLL or ABHD12 or ABHD6 | 15272052, 8526865, 889853, 9341166
MAR00669 | 1,2-diacylglycerol-LD-PC pool + H2O -> 1-acylglycerol-LD-PC pool + H+ + fatty acid pool | cytosol | 3.1.1.3 | PNPLA4 or LIPE or PNPLA3 or LIPG or AADAC or DAGLA or DAGLB or LIPC or CEL or PNLIP or PNPLA2 or LIPF or PNLIPRP1 or PNLIPRP3 or PNLIPRP2 | 11812220, 15224187 Closed in the default model.
MAR00680 | 1-acylglycerol-LD-PC pool + H2O -> glycerol + H+ + fatty acid pool | cytosol | 3.1.1.23 | MGLL or ABHD12 or ABHD6 | 15272052, 8526865, 889853, 9341166 Closed in the default model.
MAR00670 | 1,2-diacylglycerol-LD-PE pool + H2O -> 1-acylglycerol-LD-PE pool + H+ + fatty acid pool | cytosol | 3.1.1.3 | PNPLA4 or LIPE or PNPLA3 or LIPG or AADAC or DAGLA or DAGLB or LIPC or CEL or PNLIP or PNPLA2 or LIPF or PNLIPRP1 or PNLIPRP3 or PNLIPRP2 | 11812220, 15224187 Closed in the default model.
MAR00681 | 1-acylglycerol-LD-PE pool + H2O -> glycerol + H+ + fatty acid pool | cytosol | 3.1.1.23 | MGLL or ABHD12 or ABHD6 | 15272052, 8526865, 889853, 9341166 Closed in the default model.
MAR00671 | 1,2-diacylglycerol-LD-PS pool + H2O -> 1-acylglycerol-LD-PS pool + H+ + fatty acid pool | cytosol | 3.1.1.3 | PNPLA4 or LIPE or PNPLA3 or LIPG or AADAC or DAGLA or DAGLB or LIPC or CEL or PNLIP or PNPLA2 or LIPF or PNLIPRP1 or PNLIPRP3 or PNLIPRP2 | 11812220, 15224187 Closed in the default model.
MAR00682 | 1-acylglycerol-LD-PS pool + H2O -> glycerol + H+ + fatty acid pool | cytosol | 3.1.1.23 | MGLL or ABHD12 or ABHD6 | 15272052, 8526865, 889853, 9341166 Closed in the default model.
MAR00672 | 1,2-diacylglycerol-LD-SM pool + H2O -> 1-acylglycerol-LD-SM pool + H+ + fatty acid pool | cytosol | 3.1.1.3 | PNPLA4 or LIPE or PNPLA3 or LIPG or AADAC or DAGLA or DAGLB or LIPC or CEL or PNLIP or PNPLA2 or LIPF or PNLIPRP1 or PNLIPRP3 or PNLIPRP2 | 11812220, 15224187 Closed in the default model.
MAR00684 | 1-acylglycerol-LD-SM pool + H2O -> glycerol + H+ + fatty acid pool | cytosol | 3.1.1.23 | MGLL or ABHD12 or ABHD6 | 15272052, 8526865, 889853, 9341166 Closed in the default model.
MAR07588 | DHAP + acyl-CoA pool -> acylglycerone-phosphate + CoA | cytosol | 2.3.1.42 | GNPAT | -
MAR00604 | 1,2-diacylglycerol-LD-TAG pool + ATP -> ADP + H+ + phosphatidate-LD-TAG pool | cytosol | 2.7.1.107 | DGKG or DGKA or DGKD or DGKH or DGKB or DGKQ or DGKZ or DGKE or DGKI or DGKK | - Closed in the default model.
MAR00605 | 1,2-diacylglycerol-LD-TAG pool + acyl-CoA pool -> CoA + TAG-LD pool | cytosol | 2.3.1.20, 2.3.1.22 | DGAT2 or MOGAT3 or MOGAT1 or MOGAT2 or DGAT1 | 9789033 Closed in the default model.
MAR00665 | H2O + TAG-LD pool -> 1,2-diacylglycerol-LD-TAG pool + H+ + fatty acid pool | cytosol | 3.1.1.3 | PNPLA4 or LIPE or PNPLA3 or LIPG or AADAC or DAGLA or DAGLB or LIPC or CEL or PNLIP or PNPLA2 or LIPF or PNLIPRP1 or PNLIPRP3 or PNLIPRP2 | 11812220, 15224187 Closed in the default model.
MAR00667 | 1,2-diacylglycerol-LD-TAG pool + H2O -> 1-acylglycerol-LD-TG1 pool + H+ + fatty acid pool | cytosol | 3.1.1.3 | PNPLA4 or LIPE or PNPLA3 or LIPG or AADAC or DAGLA or DAGLB or LIPC or CEL or PNLIP or PNPLA2 or LIPF or PNLIPRP1 or PNLIPRP3 or PNLIPRP2 | 11812220, 15224187 Closed in the default model.
MAR00679 | 1-acylglycerol-LD-TG1 pool + H2O -> glycerol + H+ + fatty acid pool | cytosol | 3.1.1.23 | MGLL or ABHD12 or ABHD6 | 15272052, 8526865, 889853, 9341166 Closed in the default model.

Subsystem: Acylglycerides metabolism